One subsystem of CP058975 (sDiegoMart/coralme), a genome-scale metabolic model of an organism or community that the file does not name: 47 reactions and 61 genes.
The model file names no subsystems; reactions are grouped by the subsystem or pathway that their identifiers have in BiGG, VMH, KEGG or MetaCyc, so a group may be only a fragment of its pathway.

- 4 H+ + O2 + 4 Cu+ -> 2 H2O + 4 Cu2+ in the periplasm. Cuprous Oxidase (Cu+1) (EC 1.16.3.-), encoded by G_PA14_37790 and G_PA14_37810. Rhea 30083, 30084; MetaNetX MNXR96948.
- Cu2+ [periplasm] -> Cu2+ [cytosol]. Copper transport in via permease (no H+), no gene assigned. Rhea 28703, 28704; MetaNetX MNXR96951.
- ATP [cytosol] + H2O [cytosol] + Cu2+ [cytosol] -> ADP [cytosol] + Phosphate [cytosol] + H+ [cytosol] + Cu2+ [periplasm]. Copper (Cu+2) ABC transporter (periplasm) (EC 3.6.3.-, 3.6.3.4, 3.6.3.54), encoded by G_PA14_13170. Rhea 10376, 10377; MetaNetX MNXR96950.
- O2 + Reduced FMN + Isethionic acid -> H2O + H+ + Sulfite + FMN + Glycolaldehyde in the cytosol. FMNH2-dependent monooxygenase (EC 1.14.14.5), encoded by G_PA14_19560. Rhea 29715, 29716; MetaNetX MNXR99485.
- O2 + Reduced FMN + Methanesulfonate -> H2O + H+ + Formaldehyde + Sulfite + FMN in the cytosol. FMNH2-dependent monooxygenase (methanesulfonate) (EC 1.14.14.34, 1.14.14.5), encoded by G_PA14_19560 or G_PA14_34190. Rhea 29307, 29308; KEGG R10206; MetaNetX MNXR99487.
- O2 + Reduced FMN + Ethanesulfonate -> H2O + H+ + Sulfite + Acetaldehyde + FMN in the cytosol. FMNH2-dependent monooxygenase (ethanesulfonate) (EC 1.14.14.5), encoded by G_PA14_19560 or G_PA14_34190. Rhea 29727, 29728; MetaNetX MNXR99489.
- O2 + Reduced FMN + Butanesulfonate -> H2O + H+ + Sulfite + FMN + Butanal in the cytosol. FMNH2-dependent monooxygenase (butanesulfonate) (EC 1.14.14.5), encoded by G_PA14_19560 or G_PA14_34190. MetaNetX MNXR99491.
- O2 + Reduced FMN + Sulfoacetate -> H2O + H+ + Sulfite + FMN + Glyoxylate in the cytosol. FMNH2-dependent monooxygenase (sulfoacetate) (EC 1.14.14.5), encoded by G_PA14_19560 or G_PA14_34190. Rhea 29311, 29312; MetaNetX MNXR99495.
- Ferric 2,3-dihydroxybenzoylserine -> Fe3+ + 2,3-dihydroxybenzoylserine in the cytosol. Release of Fe(III) from ferric 2,3-dihydroxybenzoylserine, no gene assigned. MetaNetX MNXR99510.
- H+ [periplasm] + Enterochelin [periplasm] -> H+ [cytosol] + Enterochelin [extracellular space]. Enterochelin transport (secretion periplasm), encoded by G_PA14_65750. MetaNetX MNXR99548.
- Fe3+ + Enterochelin -> Fe-enterobactin in the extracellular space. Enterobactin Fe(III) binding (spontaneous), encoded by G_PA_s0001. MetaNetX MNXR99547.
- H+ [periplasm] + Hg2+ [cytosol] -> H+ [cytosol] + Hg2+ [periplasm]. Mercury (Hg+2) transport out via proton antiport (periplasm), encoded by G_PA14_12610. MetaNetX MNXR100624.
- Magnesium [periplasm] -> Magnesium [cytosol]. Magnesium (+2) transport in via diffusion, encoded by G_PA14_52460 or G_PA14_12300. Rhea 29827, 29828; MetaNetX MNXR101507.
- ATP [cytosol] + H2O [cytosol] + Magnesium [periplasm] -> ADP [cytosol] + Phosphate [cytosol] + H+ [cytosol] + Magnesium [cytosol]. Magnesium (Mg+2) ABC transporter (ubtake, periplasm) (EC 3.6.3.2), encoded by G_PA14_63800. Rhea 10260, 10261; MetaNetX MNXR101505.
- ATP [cytosol] + H2O [cytosol] + Molybdate [periplasm] -> ADP [cytosol] + Phosphate [cytosol] + H+ [cytosol] + Molybdate [cytosol]. Molybdate transport via ABC system (periplasm) (EC 3.6.3.29), encoded by G_PA14_40390 and G_PA14_40410 and G_PA14_40420. Rhea 22020, 22021; MetaNetX MNXR101689.
- H+ [periplasm] + Sodium [cytosol] -> H+ [cytosol] + Sodium [periplasm]. Sodium transport out via proton antiport (cytoplasm to periplasm), encoded by G_PA14_17010. Rhea 29419, 29420; MetaNetX MNXR101803.
- Ammonium [periplasm] <-> Ammonium [cytosol]. Ammonia reversible transport (periplasm), encoded by G_PA14_69795 or G_PA14_24780. Rhea 28747, 28748; MetaNetX MNXR101950.
- Nitric oxide [periplasm] <-> Nitric oxide [cytosol]. NO transport (diffusion), no gene assigned. MetaNetX MNXR101998.
- O2 [periplasm] <-> O2 [cytosol]. O2 transport via diffusion (periplasm), encoded by G_PA_s0001. MetaNetX MNXR102090.
- H+ [periplasm] + Phosphate [periplasm] <-> Phosphate [cytosol] + H+ [cytosol]. Phosphate reversible transport via symport (periplasm), encoded by G_PA14_55770 or G_PA14_05870. Rhea 29939, 29940; MetaNetX MNXR102872.
- ATP [cytosol] + H2O [cytosol] + Phosphate [periplasm] -> ADP [cytosol] + 2 Phosphate [cytosol] + H+ [cytosol]. Phosphate transport via ABC system (uptake, periplasm) (EC 3.6.3.27), encoded by G_PA14_70830 and G_PA14_70810 and G_PA14_70850 and G_PA14_70860. Rhea 24440, 24441; MetaNetX MNXR102870.
- Reduced riboflavin + 2 Salmochelin-S4-Fe-III -> 2 H+ + Riboflavin + 2 Fe2+ + 2 Salmochelin-S4 in the cytosol. Salmochelin S4 Fe III reduction Fe III unloading, no gene assigned. MetaNetX MNXR104255.
- H+ [periplasm] + Fe2+ [cytosol] -> H+ [cytosol] + Fe2+ [periplasm]. Iron (Fe+2) transport out via proton antiport (periplasm), encoded by G_PA14_12610. Rhea 29440, 29441; MetaNetX MNXR99506.
- Fe2+ [periplasm] -> Fe2+ [cytosol]. Iron (+2) transport in via permease (no H+), encoded by G_PA14_69300. Rhea 28486, 28487; MetaNetX MNXR99505.
- 4 H+ + O2 + 4 Fe2+ -> 2 H2O + 4 Fe3+ in the periplasm. Ferroxidase (EC 1.16.3.1), encoded by G_PA14_18670. Rhea 11148, 11149; KEGG R00078; MetaNetX MNXR99561.
- ATP [cytosol] + H2O [cytosol] + Fe3+ [periplasm] -> ADP [cytosol] + Phosphate [cytosol] + H+ [cytosol] + Fe3+ [cytosol]. Iron (III) transport via ABC system (periplasm to cytoplasm) (EC 3.6.3.30), encoded by (G_PA14_62000 and G_PA14_62010 and G_PA14_18600) or (G_PA14_68900 and G_PA14_68890 and G_PA14_18600). Rhea 12332, 12333; MetaNetX MNXR99525.
- H+ [periplasm] + Salmochelin-S4 [periplasm] -> H+ [cytosol] + Salmochelin-S4 [extracellular space]. Salmochelin S4 transport secretion periplasm, no gene assigned. MetaNetX MNXR104261.
- ATP [cytosol] + H2O [cytosol] + Sulfate [periplasm] -> ADP [cytosol] + Phosphate [cytosol] + H+ [cytosol] + Sulfate [cytosol]. Sulfate transport via ABC system (periplasm) (EC 3.6.3.25), encoded by (G_PA14_03650 and G_PA14_03700 and G_PA14_03680 and G_PA14_03670) or (G_PA14_03650 and G_PA14_03680 and G_PA14_03670 and G_PA14_45110). Rhea 10192, 10193; MetaNetX MNXR104655.
- ATP [cytosol] + H2O [cytosol] + Thiosulfate [periplasm] -> ADP [cytosol] + Phosphate [cytosol] + H+ [cytosol] + Thiosulfate [cytosol]. Thiosulfate transport via ABC system (periplasm) (EC 3.6.3.25), encoded by (G_PA14_03650 and G_PA14_03700 and G_PA14_03680 and G_PA14_03670) or (G_PA14_03650 and G_PA14_03680 and G_PA14_03670 and G_PA14_45110). Rhea 29871, 29872; MetaNetX MNXR104964.
- 2 Reduced glutathione + Arsenate -> H2O + Oxidized glutathione + Arsenite in the cytosol. Arsenate reductase (EC 1.20.4.1), encoded by G_PA14_51980 or G_PA14_35100. MetaNetX MNXR96113.
- ATP [cytosol] + H2O [cytosol] + Hg2+ [cytosol] -> ADP [cytosol] + Phosphate [cytosol] + H+ [cytosol] + Hg2+ [periplasm]. Mercury (Hg+2) ABC transporter (periplasm) (EC 3.6.3.3, 3.6.3.5), encoded by G_PA14_16660. MetaNetX MNXR100623.
- ATP [cytosol] + H2O [cytosol] + Cadmium [cytosol] -> ADP [cytosol] + Phosphate [cytosol] + H+ [cytosol] + Cadmium [periplasm]. Cadmium (Cd+2) ABC transporter (periplasm) (EC 3.6.3.3, 3.6.3.46, 3.6.3.5), encoded by G_PA14_16660. Rhea 12132, 12133; MetaNetX MNXR96495.
- Cadmium [periplasm] -> Cadmium [cytosol]. Cadmium (+2) transport in via permease (no H+), no gene assigned. Rhea 28707, 28708; MetaNetX MNXR96499.
- Co2+ [periplasm] -> Co2+ [cytosol]. Cobalt transport in via permease (no H+), encoded by G_PA14_12300. Rhea 28580, 28581; MetaNetX MNXR96821.
- ATP [cytosol] + H2O [cytosol] + Co2+ [cytosol] -> ADP [cytosol] + Phosphate [cytosol] + H+ [cytosol] + Co2+ [periplasm]. Cobalt (Co+2) ABC transporter (periplasm) (EC 3.6.3.3, 3.6.3.5), encoded by G_PA14_16660. Rhea 32779, 32780; MetaNetX MNXR96819.
- ATP [cytosol] + H2O [cytosol] + Potassium [periplasm] -> ADP [cytosol] + Phosphate [cytosol] + H+ [cytosol] + Potassium [cytosol]. Potassium ABC transporter (periplasm) (EC 3.6.3.10, 3.6.3.12), encoded by G_PA14_43400 and G_PA14_43380 and G_PA14_43370 and G_PA14_43405. Rhea 16777, 16778; MetaNetX MNXR100657.
- H+ [periplasm] + Potassium [cytosol] -> H+ [cytosol] + Potassium [periplasm]. Potassium transport out via proton antiport (periplasm), encoded by G_PA14_48700 or G_PA14_66380 or G_PA14_72940. Rhea 29470, 29467; MetaNetX MNXR100939.
- H+ [periplasm] + Potassium [periplasm] -> H+ [cytosol] + Potassium [cytosol]. Potassium transport in via proton symport (periplasm), encoded by G_PA14_52400 or (G_PA14_00170 and G_PA14_40470) or (G_PA14_00170 and G_PA14_40470) or G_PA14_46240 or G_PA14_67630. Rhea 28490, 28491; MetaNetX MNXR100951.
- H+ [periplasm] + Mn2+ [cytosol] -> H+ [cytosol] + Mn2+ [periplasm]. Manganese (Mn+2) transport out via proton antiport (periplasm), encoded by G_PA14_05200 or G_PA14_12610. MetaNetX MNXR101669.
- ATP [cytosol] + H2O [cytosol] + Mn2+ [periplasm] -> ADP [cytosol] + Phosphate [cytosol] + H+ [cytosol] + Mn2+ [cytosol]. Manganese Mn2 transport via ABC system periplasm (EC 3.6.3.35, 3.6.3.-), encoded by G_PA14_33560 and G_PA14_33540 and G_PA14_33550. Rhea 17365, 17366; MetaNetX MNXR101680.
- H+ [periplasm] + Nickel [cytosol] -> H+ [cytosol] + Nickel [periplasm]. Nickle (Ni+2) transport out via proton antiport (periplasm), encoded by G_PA14_05200 or G_PA14_12610. MetaNetX MNXR101956.
- ATP [cytosol] + H2O [cytosol] + Nickel [periplasm] -> ADP [cytosol] + Phosphate [cytosol] + H+ [cytosol] + Nickel [cytosol]. Nickel transport via ABC system (uptake, periplasm) (EC 3.6.3.24), no gene assigned. Rhea 15558, 15559; MetaNetX MNXR101959.
- ATP [cytosol] + H2O [cytosol] + Zinc [cytosol] -> ADP [cytosol] + Phosphate [cytosol] + H+ [cytosol] + Zinc [periplasm]. Zinc (Zn+2) ABC transporter, efflux (periplasm) (EC 3.6.3.5, 3.6.3.3), encoded by G_PA14_16660. Rhea 20621, 20622; MetaNetX MNXR105277.
- Zinc [periplasm] -> Zinc [cytosol]. Zinc transport in via permease (no H+), encoded by G_PA14_57990. Rhea 29351, 29352; MetaNetX MNXR105280.
- ATP [cytosol] + H2O [cytosol] + Zinc [periplasm] -> ADP [cytosol] + Phosphate [cytosol] + H+ [cytosol] + Zinc [cytosol]. Zinc (Zn+2) transport via ABC system (periplasm) (EC 3.6.3.5, 3.6.3.-), encoded by (G_PA14_72550 and G_PA14_72590 and G_PA14_72580) or (G_PA14_33560 and G_PA14_33550 and G_PA14_33540). Rhea 29795, 29796; MetaNetX MNXR105281.
- H+ [periplasm] + Nitrite [periplasm] <-> H+ [cytosol] + Nitrite [cytosol]. Nitrite transport in via proton symport, reversible (periplasm), encoded by G_PA14_28170 or G_PA14_41510. MetaNetX MNXR101984.
- Nitrite [cytosol] + Nitrate [periplasm] -> Nitrate [cytosol] + Nitrite [periplasm]. Nitrate transport in via nitrite antiport (periplasm), encoded by G_PA14_13770. Rhea 28743, 28744; MetaNetX MNXR101995.

Subsystem: Inorganic Ion Transport and Metabolism